One subsystem of Fig3A_workspace (cristalzucsd/Achromobacter_xylosoxidans), a genome-scale metabolic model of Achromobacter: 3 reactions and 2 genes.
The model file names no subsystems; reactions are grouped by the subsystem or pathway that their identifiers have in BiGG, VMH, KEGG or MetaCyc, so a group may be only a fragment of its pathway.

1. Beta-ureidopropionase, EC 3.5.1.6
   N-Carbamoyl-beta-alanine + H2O + 2 H+ => Beta-Alanine + CO2 + Ammonium  (cytosol)
   Genes: G_fig_222_273_peg_5670

2. DCMP deaminase, EC 3.5.4.12
   DCMP + H2O + H+ => DUMP + Ammonium  (cytosol)

3. DCTP deaminase, EC 3.5.4.13
   CTP + H2O + H+ => Ammonium + UTP  (cytosol)
   Genes: G_fig_222_273_peg_5395

Subsystem: Pyrimidine metabolism